lane121s003958_shovill (franciscozorrilla/soil_auxo): genome-scale metabolic model of an organism or community that the file does not name
File lane121s003958_shovill.xml in the GitHub repository franciscozorrilla/soil_auxo.
Description: This model was built with CarveMe version 1.5.1

The model has 1580 reactions, 1087 metabolites and 905 genes. Metabolites by compartment: cytosol 706, extracellular space 199, periplasm 182.
The model file names no subsystems; reactions are grouped by the subsystem or pathway that their identifiers have in BiGG, VMH, KEGG or MetaCyc, so a group may be only a fragment of its pathway.

Subsystems (reactions, genes):
- Exchange and demand reactions: 198, 0
- Transport, Inner Membrane: 141, 101
- Transport: 134, 162
- Nucleotide Salvage Pathway: 102, 55
- Transport, Outer Membrane Porin: 93, 2
- Alternate Carbon Metabolism: 88, 94
- Cofactor and Prosthetic Group Biosynthesis: 84, 78
- Glycerophospholipid metabolism: 73, 14
- Cell Envelope Biosynthesis: 36, 33
- Transport, extracellular: 33, 25
- Inorganic Ion Transport and Metabolism: 32, 18
- Membrane Lipid Metabolism: 30, 11
- Arginine and proline metabolism: 27, 29
- Purine and Pyrimidine Biosynthesis: 23, 22
- Methionine Metabolism: 23, 18
- Tyrosine, Tryptophan, and Phenylalanine Metabolism: 20, 27
- Amino acids and related molecules: 19, 17
- Glycolysis / Gluconeogenesis: 18, 30
- Amino Acid Metabolism: 16, 4
- Transport, Outer Membrane: 15, 2
- Valine, leucine, and isoleucine metabolism: 15, 14
- Cysteine Metabolism: 15, 15
- Nucleotides and nucleic acids: 14, 8
- Carbohydrates and related molecules: 14, 15
- Murein Recycling: 13, 13
- Oxidative Phosphorylation: 13, 25
- Folate Metabolism: 12, 16
- Pentose phosphate pathway: 12, 12
- Threonine and Lysine Metabolism: 11, 15
- Citric Acid Cycle: 10, 15
- Pyruvate metabolism: 9, 9
- Glycine and Serine Metabolism: 8, 9
- Alanine and Aspartate Metabolism: 8, 11
- Murein Biosynthesis: 8, 5
- Histidine metabolism: 7, 9
- Phosphate and sulfur: 7, 1
- Mannan Metabolism: 7, 2
- Methylglyoxal Metabolism: 6, 9
- Nitrogen metabolism: 6, 3
- Membrane bioenergetics: 6, 11
- Reactions with no subsystem: 6, 4
- Butanoate metabolism: 5, 3
- Nucleotide Metabolism: 5, 4
- Lysine metabolism: 5, 1
- Starch and sucrose metabolism: 5, 6
- Fatty Acid Metabolism: 5, 0
- Xylan Metabolism: 5, 5
- Glutamate metabolism: 5, 7
- Anaplerotic Reactions: 5, 6
- Central Metabolism: 4, 6
- Pentose and glucuronate interconversions: 4, 4
- Aromatic Compound degradation: 4, 1
- Fatty acid synthesis: 4, 12
- Alanine, aspartate and glutamate metabolism: 3, 0
- Vitamins and Cofactor Biosynthesis: 3, 2
- Coenzymes and prosthetic groups: 3, 3
- Glycerolipid metabolism: 3, 6
- Sulfur metabolism: 3, 1
- Alternate Carbon and Nitrogen source, Amines and Polyamines Metabolism: 3, 0
- Purine metabolism: 3, 3
- Pyrimidine metabolism: 3, 2
- Transport of unknown mechanism: 3, 0
- Fatty acid activation: 3, 1
- NAD Metabolism: 3, 2
- Cofactor and Prosthetic Group Metabolism: 3, 5
- Valine, leucine and isoleucine degradation: 3, 4
- Carbohydrate Metabolism: 2, 1
- Nucleotides: 2, 1
- Glycine, serine and threonine metabolism: 2, 2
- Redox Metabolism: 2, 1
- ATP-driven transport: 2, 2
- Nicotinate and nicotinamide metabolism: 2, 2
- ROS Detoxification: 2, 3
- Other Amino Acid Metabolism: 2, 2
- Folate biosynthesis: 2, 2
- Riboflavin metabolism: 2, 1
- Fructose and mannose metabolism: 2, 2
- Galactose metabolism: 2, 3
- Glucan Metabolism: 2, 2
- Glyoxylate and dicarboxylate metabolism: 2, 2
- Glyoxylate Metabolism: 2, 2
- Glutathione metabolism: 2, 2
- Nitrite metabolism: 2, 2
- Biomass and maintenance functions: 2, 2
- PHAs Metabolism: 2, 0
- Thiamine metabolism: 2, 1
- Aromatic Compounds Degradation, B Ketoadipate pathway: 1, 0
- Benzoate degradation: 1, 1
- Urea cycle and metabolism of amino groups: 1, 0
- Lysine biosynthesis: 1, 0
- Propanoate metabolism: 1, 1
- Alternate Carbon, Butanediol Metabolism: 1, 1
- Vitamins & Cofactor Biosynthesis: 1, 0
- Purine metabolism (De novo): 1, 2
- 1 2 Propanediol Catabolism: 1, 1
- Ubiquinone Biosynthesis: 1, 0
- Phenylalanine, tyrosine and tryptophan biosynthesis: 1, 1
- Cellulose Metabolism: 1, 1
- Alternate Carbon and Nitrogen source, D Amino acids Metabolism: 1, 0
- Fatty Acid Degradation: 1, 1
- Methane metabolism: 1, 3
- Iron uptake and metabolism: 1, 0
- Alternate Carbon, Ascorbate and Aldarate Metabolism: 1, 0
- One carbon pool by folate: 1, 1
- Vitamin B12 and protoheme metabolism: 1, 0
- Cholesterol metabolism: 1, 1
- Lipids: 1, 8
- Fatty acid elongation: 1, 7
- Laminarine Metabolism: 1, 2
- Alternate Carbon: 1, 0
- Photorespiration/Glyoxylate Degredation: 1, 1
- Glycolysis: 1, 1
- Translation: 1, 1
- Raffinose Metabolism: 1, 2
- Alternate Carbon source: 1, 1
- Secondary transporters: 1, 1
- Oxidoreduction of electron transfer metabolites: 1, 1
- Tryptophan metabolism: 1, 4
- Aminosugar metabolism: 1, 1

Biomass reaction Biomass reaction: 0.000223 10-Formyltetrahydrofolate + 0.513689 L-Alanine + 0.000223 S-Adenosyl-L-methionine + 0.295792 L-Arginine + 0.241055 L-Asparagine + 0.241055 L-Aspartate + 54.1248 ATP + 0.005205 Calcium + 0.005205 Chloride + 0.000576 Coenzyme A + 0.0001 Co2+ + 0.133508 CTP + 0.000709 Copper + 0.09158 L-Cysteine + 0.026166 DATP + 0.027017 DCTP + 0.027017 DGTP + 0.026166 DTTP + 0.000223 Flavin adenine dinucleotide oxidized + 0.006715 Fe2+ + 0.007808 Iron (Fe3+) + 0.26316 L-Glutamine + 0.26316 L-Glutamate + 0.612638 Glycine + 0.215096 GTP + 48.6015 H2O + 0.094738 L-Histidine + 0.290529 L-Isoleucine + 0.195193 Potassium + 0.450531 L-Leucine + 0.343161 L-Lysine + 0.153686 L-Methionine + 0.008675 Magnesium + 0.000223 5,10-Methylenetetrahydrofolate + 0.000691 Manganese + 0.0001 Menaquinol 8 + 0.001831 Nicotinamide adenine dinucleotide + 0.000447 Nicotinamide adenine dinucleotide phosphate + 0.185265 L-Phenylalanine + 0.221055 L-Proline + 0.000223 Pyridoxal 5'-phosphate + 0.000223 Riboflavin C17H20N4O6 + 0.215792 L-Serine + 0.004338 Sulfate + 0.000223 5,6,7,8-Tetrahydrofolate + 0.000223 Thiamine diphosphate + 0.253687 L-Threonine + 0.056843 L-Tryptophan + 0.137896 L-Tyrosine + 0.1 Undecaprenyl-diphospho-N-acetylmuramoyl-(N-acetylglucosamine)-L-ala-D-glu-meso-2,6-diaminopimeloyl-D-ala-D-ala + 0.144104 UTP + 0.423162 L-Valine + 0.000341 Zinc => 53.95 ADP + 53.95 H+ + 53.9457 Phosphate + 0.773903 Diphosphate